CDP-6-deoxy-D-gulose biosynthesis in an organism or community that the file does not name
Subsystem of Rectum.out.p_ctg.gfa.seq.fa.len.circular.fa.058 (ParkinsonLab/ChickenGIT_modeling), a genome-scale metabolic model of an organism or community that the file does not name. It holds 5 reactions and 1 gene.

1. alpha-D-Glucose 1-phosphate 1,6-phosphomutase (rxn00704_c0), EC 5.4.2.2, 2.7.5.1
   Glucose-1-phosphate <=> D-glucose-6-phosphate  (cytosol)
   Genes: Rectum_out_p_ctg_gfa_seq_fa_len_circular_1688888_1690414

2. D-Ribose 1,5-phosphomutase (rxn00778_c0), EC 5.4.2.2, 2.7.5.1
   Ribose 1-phosphate <=> ribose-5-phosphate  (cytosol)
   Genes: Rectum_out_p_ctg_gfa_seq_fa_len_circular_1688888_1690414

3. alpha-D-Hexose 1-phosphate 1,6-phosphomutase (rxn02379_c0), EC 5.4.2.2, 2.7.5.1
   alpha-D-Hexose 1-phosphate <=> alpha-D-Hexose 6-phosphate  (cytosol)
   Genes: Rectum_out_p_ctg_gfa_seq_fa_len_circular_1688888_1690414

4. alpha-D-glucose 1,6-phosphomutase (rxn12204_c0), EC 5.4.2.2, 2.7.5.1
   Glucose-1-phosphate <=> beta-D-Glucose 6-phosphate  (cytosol)
   Genes: Rectum_out_p_ctg_gfa_seq_fa_len_circular_1688888_1690414

5. D-Ribose 1,5-phosphomutase (rxn15115_c0), EC 5.4.2.2, 2.7.5.1
   Ribose 1-phosphate <=> alpha-D-Ribose 5-phosphate  (cytosol)
   Genes: Rectum_out_p_ctg_gfa_seq_fa_len_circular_1688888_1690414